AGORA2 Escherichia coli W26: Fructose and mannose metabolism
Organism: Escherichia coli W26
18 reactions and 17 genes.

1. D-Fructose 1-Phosphate D-Glyceraldehyde-3-Phosphate-Lyase (FBA2), EC 4.1.2.13
   D-Fructose 1-phosphate <-> Dihydroxyacetone phosphate + D-Glyceraldehyde  (cytosol)
   Genes: ECW26_RS13630 or ECW26_RS29055
   Rhea 30854; KEGG R02568; MetaNetX MNXR99460

2. L-fuculose 1-phosphate aldolase (FCLPA), EC 4.1.2.17
   L-Fuculose 1-phosphate <-> Dihydroxyacetone phosphate + (S)-lactaldehyde  (cytosol)
   Genes: ECW26_RS13080
   MetaNetX MNXR82812

3. Rhamnulose-1-phosphate aldolase (RMPA), EC 4.1.2.19
   L-Rhamnulose 1-phosphate <-> Dihydroxyacetone phosphate + (S)-lactaldehyde  (cytosol)
   Genes: ECW26_RS17990
   MetaNetX MNXR84117

4. L-fucose isomerase (FCI), EC 5.3.1.25
   L-fucose <-> L-fuculose  (cytosol)
   Genes: ECW26_RS13090
   MetaNetX MNXR2192

5. L-fuculokinase (FCLK), EC 2.7.1.51
   ATP + L-fuculose -> ADP + L-Fuculose 1-phosphate + H+  (cytosol)
   Genes: ECW26_RS13095
   MetaNetX MNXR2193

6. Hexokinase (D-Mannose:ATP) (HEX4), EC 2.7.1.1, 2.7.1.7
   ATP + D-Mannose -> ADP + H+ + D-Mannose 6-phosphate  (cytosol)
   Rhea 11031; KEGG R01326; MetaNetX MNXR95795

7. Mannose-6-Phosphate Isomerase (MAN6PI), EC 5.3.1.8
   D-Mannose 6-phosphate <-> D-Fructose 6-phosphate  (cytosol)
   Genes: ECW26_RS02630 or ECW26_RS09740
   KEGG R01819; MetaNetX MNXR101382

8. mannitol-1-phosphate 5-dehydrogenase (M1PD), EC 1.1.1.17
   D-Mannitol 1-phosphate + NAD+ <-> D-Fructose 6-phosphate + H+ + NADH  (cytosol)
   Genes: ECW26_RS16620
   MetaNetX MNXR83262

9. sorbitol-6-phosphate dehydrogenase (SBTPD), EC 1.1.1.140
   NAD+ + D-Sorbitol 6-phosphate <-> D-Fructose 6-phosphate + H+ + NADH  (cytosol)
   Genes: ECW26_RS12610
   MetaNetX MNXR84172

10. Phosphomannomutase (PMANM), EC 5.4.2.8
   D-Mannose 1-phosphate <-> D-Mannose 6-phosphate  (cytosol)
   Genes: ECW26_RS09735
   Rhea 11143; KEGG R01818; MetaNetX MNXR101729

11. Mannose-1-Phosphate Guanylyltransferase (GDP) (MAN1PT2), EC 2.7.7.22
   GDP + H+ + D-Mannose 1-phosphate -> GDP-alpha-D-mannose(2-) + phosphate  (cytosol)
   Genes: ECW26_RS09740
   Rhea 12908; KEGG R00883; MetaNetX MNXR101376

12. GDP-D-Mannose Dehydratase (GMAND), EC 4.2.1.47
   GDP-alpha-D-mannose(2-) -> GDP-4-dehydro-6-deoxy-alpha-D-mannose(2-) + H2O  (cytosol)
   Genes: ECW26_RS09760
   Rhea 23823; KEGG R00888; MetaNetX MNXR100377

13. GDP-L-Fucose Synthase (GFUCS), EC 1.1.1.271
   GDP-4-dehydro-6-deoxy-alpha-D-mannose(2-) + H+ + NADPH -> GDP-L-fucose(2-) + NADP+  (cytosol)
   Genes: ECW26_RS09755
   Rhea 18888; KEGG R05692; MetaNetX MNXR100108

14. Alpha-galactosidase (EC 3.2.1.22) (MANA4)
   H2O + mannotriose (beta-1,4) <-> D-Galactose + Melibiose  (cytosol)
   Genes: ECW26_RS18935
   MetaNetX MNXR79744

15. L-rhamnose isomerase (RMI), EC 5.3.1.14
   L-Rhamnose <-> L-Rhamnulose  (cytosol)
   Genes: ECW26_RS17995
   MetaNetX MNXR4630

16. rhamnulokinase (RMK), EC 2.7.1.5
   ATP + L-Rhamnulose -> ADP + H+ + L-Rhamnulose 1-phosphate  (cytosol)
   Genes: ECW26_RS18000
   MetaNetX MNXR4631

17. xylose isomerase (XYLI2), EC 5.3.1.5
   D-glucose <-> D-Fructose  (cytosol)
   Genes: ECW26_RS16465
   MetaNetX MNXR93649

18. Hexokinase (D-Fructose:ATP) (HEX7), EC 2.7.1.1, 2.7.1.4
   ATP + D-Fructose -> ADP + D-Fructose 6-phosphate + H+  (cytosol)
   KEGG R00867; MetaNetX MNXR100614